Valine, leucine, and isoleucine metabolism in an organism or community that the file does not name
Subsystem of YT_bin_6_pep (JianfengLiu1/Biohydrogen_GEMs_iMeta), a genome-scale metabolic model of an organism or community that the file does not name. It holds 15 reactions and 8 genes.
The model file names no subsystems; reactions are grouped by the subsystem or pathway that their identifiers have in BiGG, VMH, KEGG or MetaCyc, so a group may be only a fragment of its pathway.

1. Acetolactate synthase (ACLS), EC 2.2.1.6
   H+ + 2 Pyruvate => (S)-2-Acetolactate + CO2  (cytosol)
   Genes: YT_bin_6_GM001078 or YT_bin_6_GM001100 or YT_bin_6_GM001171 or (YT_bin_6_GM001078 and YT_bin_6_GM001100) or (YT_bin_6_GM001100 and YT_bin_6_GM001171)
   Rhea 25249, 25250; KEGG R00226; MetaNetX MNXR95271

2. Ketol-acid reductoisomerase (2,3-dihydroxy-3-methylbutanoate) (KARA1), EC 1.1.1.383, 1.1.1.86
   (R)-2,3-Dihydroxy-3-methylbutanoate + NADP+ <=> (S)-2-Acetolactate + H+ + NADPH  (cytosol)
   Genes: YT_bin_6_GM001172
   Rhea 22068, 22069; KEGG R04439; MetaNetX MNXR97523

3. Dihydroxy-acid dehydratase (2,3-dihydroxy-3-methylbutanoate) (DHAD1), EC 4.2.1.9
   (R)-2,3-Dihydroxy-3-methylbutanoate => 3-Methyl-2-oxobutanoate + H2O  (cytosol)
   Rhea 24809, 24810; KEGG R04441; MetaNetX MNXR97358

4. 2-isopropylmalate synthase (IPPS), EC 2.3.3.13
   3-Methyl-2-oxobutanoate + Acetyl-CoA + H2O => 3-Carboxy-3-hydroxy-4-methylpentanoate + CoA + H+  (cytosol)
   Rhea 21524, 21525; KEGG R01213; MetaNetX MNXR100879

5. 2-isopropylmalate hydratase (IPPMIb), EC 4.2.1.33
   2-Isopropylmaleate + H2O <=> 3-Carboxy-3-hydroxy-4-methylpentanoate  (cytosol)
   Genes: YT_bin_6_GM000485 and YT_bin_6_GM000486
   Rhea 16293, 16294; KEGG R03968; MetaNetX MNXR100826

6. Valine transaminase (VALTA), EC 2.6.1.42, 2.6.1.6
   2-Oxoglutarate + L-Valine <=> 3-Methyl-2-oxobutanoate + L-Glutamate  (cytosol)
   Genes: YT_bin_6_GM000009
   Rhea 24813, 24814; KEGG R01214; MetaNetX MNXR96230

7. Isoleucine transaminase (ILETA), EC 2.6.1.42
   2-Oxoglutarate + L-Isoleucine <=> (S)-3-Methyl-2-oxopentanoate + L-Glutamate  (cytosol)
   Genes: YT_bin_6_GM000009
   Rhea 24801, 24802; KEGG R02199; MetaNetX MNXR96228

8. Leucine transaminase (LEUTA), EC 2.6.1.42, 2.6.1.6, 2.6.1.67
   2-Oxoglutarate + L-Leucine <=> 4-Methyl-2-oxopentanoate + L-Glutamate  (cytosol)
   Genes: YT_bin_6_GM000009
   Rhea 18321, 18322; KEGG R01090; MetaNetX MNXR96229

9. 3-isopropylmalate dehydrogenase (IPMD), EC 1.1.1.85
   3-Carboxy-2-hydroxy-4-methylpentanoate + NAD+ => 3-Carboxy-4-methyl-2-oxopentanoate + H+ + NADH  (cytosol)
   Genes: YT_bin_6_GM000484
   Rhea 10892, 10893; KEGG R04426; MetaNetX MNXR100878

10. 2-Oxo-4-methyl-3-carboxypentanoate decarboxylation (OMCDC), EC 1.1.1.85
   3-Carboxy-4-methyl-2-oxopentanoate + H+ => 4-Methyl-2-oxopentanoate + CO2  (cytosol)
   Genes: YT_bin_6_GM000484 (can also be spontaneous)
   Rhea 25078, 25079; KEGG R01652; MetaNetX MNXR102180

11. 3-isopropylmalate dehydratase (IPPMIa), EC 4.2.1.33
   3-Carboxy-2-hydroxy-4-methylpentanoate <=> 2-Isopropylmaleate + H2O  (cytosol)
   Genes: YT_bin_6_GM000485 and YT_bin_6_GM000486
   Rhea 10676, 10677; KEGG R04001; MetaNetX MNXR100827

12. L-threonine deaminase (THRD_L), EC 4.3.1.19
   L-Threonine => 2-Oxobutanoate + Ammonium  (cytosol)
   Genes: YT_bin_6_GM001100
   Rhea 22108, 22109; KEGG R00996; MetaNetX MNXR104714

13. 2-aceto-2-hydroxybutanoate synthase (ACHBS), EC 2.2.1.6
   2-Oxobutanoate + H+ + Pyruvate => (S)-2-Aceto-2-hydroxybutanoate + CO2  (cytosol)
   Genes: YT_bin_6_GM001078 or YT_bin_6_GM001100 or YT_bin_6_GM001171 or (YT_bin_6_GM001078 and YT_bin_6_GM001100) or (YT_bin_6_GM001100 and YT_bin_6_GM001171)
   Rhea 27654, 27655; KEGG R08648; MetaNetX MNXR95260

14. Ketol-acid reductoisomerase (2-Acetolactate) (KARA2), EC 1.1.1.86
   (S)-2-Aceto-2-hydroxybutanoate + H+ + NADPH <=> (R)-2,3-Dihydroxy-3-methylpentanoate + NADP+  (cytosol)
   Genes: YT_bin_6_GM001172
   Rhea 13493, 13494; MetaNetX MNXR100902

15. Dihydroxy-acid dehydratase (2,3-dihydroxy-3-methylpentanoate) (DHAD2), EC 4.2.1.9
   (R)-2,3-Dihydroxy-3-methylpentanoate => (S)-3-Methyl-2-oxopentanoate + H2O  (cytosol)
   Rhea 27694, 27695; KEGG R05070; MetaNetX MNXR97359

Genes: YT_bin_6_GM001078, YT_bin_6_GM001100, YT_bin_6_GM001171, YT_bin_6_GM000009, YT_bin_6_GM000484, YT_bin_6_GM000485, YT_bin_6_GM000486, YT_bin_6_GM001172